Valine, leucine, and isoleucine metabolism in an organism or community that the file does not name
Subsystem of SRR9275333.asm1 (Gibbons-Lab/2021_microbiome_course_data), a genome-scale metabolic model of an organism or community that the file does not name. It holds 20 reactions and 16 genes.
The model file names no subsystems; reactions are grouped by the subsystem or pathway that their identifiers have in BiGG, VMH, KEGG or MetaCyc, so a group may be only a fragment of its pathway.

1. Acyl CoA dehydrogenase  isobutyryl CoA (ACOADH2), EC 1.3.99.2
   2 Isobutyryl-CoA + O2 -> 2 2-Methylprop-2-enoyl-CoA + 2 H2O  (cytosol)
   MetaNetX MNXR95362

2. Dihydroxy-acid dehydratase (2,3-dihydroxy-3-methylbutanoate) (DHAD1), EC 4.2.1.9
   (R)-2,3-Dihydroxy-3-methylbutanoate -> 3-Methyl-2-oxobutanoate + H2O  (cytosol)
   Genes: k141_87_57
   Rhea 24809, 24810; KEGG R04441; MetaNetX MNXR97358

3. 2-isopropylmalate synthase (IPPS), EC 2.3.3.13
   3-Methyl-2-oxobutanoate + Acetyl-CoA + H2O -> 3-Carboxy-3-hydroxy-4-methylpentanoate + CoA + H+  (cytosol)
   Genes: k141_69_107
   Rhea 21524, 21525; KEGG R01213; MetaNetX MNXR100879

4. 2-isopropylmalate hydratase (IPPMIb), EC 4.2.1.33
   2-Isopropylmaleate + H2O <-> 3-Carboxy-3-hydroxy-4-methylpentanoate  (cytosol)
   Genes: k141_59_27 or k141_59_28 or (k141_59_27 and k141_59_28)
   Rhea 16293, 16294; KEGG R03968; MetaNetX MNXR100826

5. Valine transaminase (VALTA), EC 2.6.1.42, 2.6.1.6
   2-Oxoglutarate + L-Valine <-> 3-Methyl-2-oxobutanoate + L-Glutamate  (cytosol)
   Genes: k141_75_83
   Rhea 24813, 24814; KEGG R01214; MetaNetX MNXR96230

6. Valine-pyruvate aminotransferase (VPAMTr), EC 2.6.1.66
   3-Methyl-2-oxobutanoate + L-Alanine <-> Pyruvate + L-Valine  (cytosol)
   Genes: k141_60_185 or k141_87_16
   Rhea 22912, 22913; KEGG R01215; MetaNetX MNXR105217

7. 2-aceto-2-hydroxybutanoate synthase (ACHBS), EC 2.2.1.6
   2-Oxobutanoate + H+ + Pyruvate -> (S)-2-Aceto-2-hydroxybutanoate + CO2  (cytosol)
   Genes: k141_28_55 or k141_28_56 or (k141_28_55 and k141_28_56)
   Rhea 27654, 27655; KEGG R08648; MetaNetX MNXR95260

8. Ketol-acid reductoisomerase (2-Acetolactate) (KARA2), EC 1.1.1.86
   (S)-2-Aceto-2-hydroxybutanoate + H+ + NADPH <-> (R)-2,3-Dihydroxy-3-methylpentanoate + NADP+  (cytosol)
   Genes: k141_69_146 or k141_69_147
   Rhea 13493, 13494; MetaNetX MNXR100902

9. Dihydroxy-acid dehydratase (2,3-dihydroxy-3-methylpentanoate) (DHAD2), EC 4.2.1.9
   (R)-2,3-Dihydroxy-3-methylpentanoate -> (S)-3-Methyl-2-oxopentanoate + H2O  (cytosol)
   Genes: k141_87_57
   Rhea 27694, 27695; KEGG R05070; MetaNetX MNXR97359

10. Isoleucine transaminase (ILETA), EC 2.6.1.42
   2-Oxoglutarate + L-Isoleucine <-> (S)-3-Methyl-2-oxopentanoate + L-Glutamate  (cytosol)
   Genes: k141_75_83
   Rhea 24801, 24802; KEGG R02199; MetaNetX MNXR96228

11. Leucine transaminase (LEUTA), EC 2.6.1.42, 2.6.1.6, 2.6.1.67
   2-Oxoglutarate + L-Leucine <-> 4-Methyl-2-oxopentanoate + L-Glutamate  (cytosol)
   Genes: k141_75_83
   Rhea 18321, 18322; KEGG R01090; MetaNetX MNXR96229

12. Acetolactate synthase (ACLS), EC 2.2.1.6
   H+ + 2 Pyruvate -> (S)-2-Acetolactate + CO2  (cytosol)
   Genes: k141_28_55 or k141_28_56 or (k141_28_55 and k141_28_56)
   Rhea 25249, 25250; KEGG R00226; MetaNetX MNXR95271

13. Ketol-acid reductoisomerase (2,3-dihydroxy-3-methylbutanoate) (KARA1), EC 1.1.1.383, 1.1.1.86
   (R)-2,3-Dihydroxy-3-methylbutanoate + NADP+ <-> (S)-2-Acetolactate + H+ + NADPH  (cytosol)
   Genes: k141_69_146 or k141_69_147
   Rhea 22068, 22069; KEGG R04439; MetaNetX MNXR97523

14. IBHH
   2 methylbutyraldehyde + NADH <-> H+ + Isobutanol + NAD+  (cytosol)
   Genes: k141_23_52 or k141_68_25

15. 3-isopropylmalate dehydrogenase (IPMD), EC 1.1.1.85
   3-Carboxy-2-hydroxy-4-methylpentanoate + NAD+ -> 3-Carboxy-4-methyl-2-oxopentanoate + H+ + NADH  (cytosol)
   Genes: k141_56_38
   Rhea 10892, 10893; KEGG R04426; MetaNetX MNXR100878

16. 2-Oxo-4-methyl-3-carboxypentanoate decarboxylation (OMCDC), EC 1.1.1.85
   3-Carboxy-4-methyl-2-oxopentanoate + H+ -> 4-Methyl-2-oxopentanoate + CO2  (cytosol)
   Genes: k141_56_38 (can also be spontaneous)
   Rhea 25078, 25079; KEGG R01652; MetaNetX MNXR102180

17. 3-isopropylmalate dehydratase (IPPMIa), EC 4.2.1.33
   3-Carboxy-2-hydroxy-4-methylpentanoate <-> 2-Isopropylmaleate + H2O  (cytosol)
   Genes: k141_59_27 or k141_59_28 or (k141_59_27 and k141_59_28)
   Rhea 10676, 10677; KEGG R04001; MetaNetX MNXR100827

18. Methylmalonate semialdehyde dehydrogenase (MMSAD1), EC 1.2.1.27
   2-Methyl-3-oxopropanoate + CoA + NAD+ -> CO2 + NADH + Propanoyl-CoA  (cytosol)
   KEGG R00922; MetaNetX MNXR101662

19. L-threonine deaminase (THRD_L), EC 4.3.1.19
   L-Threonine -> 2-Oxobutanoate + Ammonium  (cytosol)
   Genes: k141_28_55 or k141_28_56 or k141_60_60 or k141_66_2
   Rhea 22108, 22109; KEGG R00996; MetaNetX MNXR104714

20. Isoleucine biosynthesi step i (ilvg)
   2-Oxobutanoate + Hydroxy ethyl Thiamin diphosphate -> (S)-2-Aceto-2-hydroxybutanoate + Thiamine diphosphate  (cytosol)
   Genes: k141_28_55 or (k141_28_55 and k141_28_56)
   MetaNetX MNXR105294